Lactobacillus acidophilus (jmcamza/biotech-strains-gems): Pentose phosphate pathway
Organism: Lactobacillus acidophilus
8 reactions and 9 genes.
The model file names no subsystems; reactions are grouped by the subsystem or pathway that their identifiers have in BiGG, VMH, KEGG or MetaCyc, so a group may be only a fragment of its pathway.

1. Glucose 6-phosphate dehydrogenase (G6PDH2r), EC 1.1.1.49
   D-Glucose 6-phosphate + NADP+ <-> 6-phospho-D-glucono-1,5-lactone + H+ + NADPH  (cytosol)
   Genes: zwf

2. 6-phosphogluconolactonase (PGL), EC 3.1.1.31
   6-phospho-D-glucono-1,5-lactone + H2O -> 6-Phospho-D-gluconate + H+  (cytosol)
   Genes: SO785_RS05370

3. Phosphogluconate dehydrogenase (GND), EC 1.1.1.44
   6-Phospho-D-gluconate + NADP+ -> CO2 + NADPH + D-Ribulose 5-phosphate  (cytosol)
   Genes: gndA

4. Ribulose 5-phosphate 3-epimerase (RPE), EC 5.1.3.1
   D-Ribulose 5-phosphate <-> D-Xylulose 5-phosphate  (cytosol)
   Genes: rpe

5. Transketolase (TKT1), EC 2.2.1.1
   Alpha-D-Ribose 5-phosphate + D-Xylulose 5-phosphate <-> Glyceraldehyde 3-phosphate + Sedoheptulose 7-phosphate  (cytosol)
   Genes: SO785_RS01485 and SO785_RS01480

6. Transketolase (TKT2), EC 2.2.1.1
   D-Erythrose 4-phosphate + D-Xylulose 5-phosphate <-> D-Fructose 6-phosphate + Glyceraldehyde 3-phosphate  (cytosol)
   Genes: SO785_RS01485 and SO785_RS01480

7. Ribose-5-phosphate isomerase (RPI), EC 5.3.1.6
   Alpha-D-Ribose 5-phosphate <-> D-Ribulose 5-phosphate  (cytosol)
   Genes: SO785_RS02915 or WP_011254196.1

8. Glucose 6 phosphate isomerase (G6PI), EC 5.3.1.9
   D-Glucose 6-phosphate <-> Beta D glucose 6 phosphate  (cytosol)
   Genes: SO785_RS04910

Genes: zwf, SO785_RS04910, gndA, SO785_RS05370, rpe, SO785_RS02915, WP_011254196.1, SO785_RS01485, SO785_RS01480